1196166.3 (emmamglass/PATHGENN): Glycerolipid metabolism
Organism: Listeria monocytogenes serotype 1/2a str. 10-0813
6 reactions and 17 genes.
The model file names no subsystems; reactions are grouped by the subsystem or pathway that their identifiers have in BiGG, VMH, KEGG or MetaCyc, so a group may be only a fragment of its pathway.
Identifiers like ttz:FHG85_12130 are KEGG genes, often of other species, which seem to stand in for this genome's matching genes.

1. Monoacylglycerol Acylhydrolase, EC 3.1.1.23, 3.1.1.79
   Glyceride + H2O <=> Carboxylic acid + Glycerol + H+  (cytosol)
   Genes: ttz:FHG85_12130 or nwa:Nwat_1245 or rhs:A3Q41_01757 or thb:N186_08475 or spik:EXU85_12640

2. Glycerol:Nad+ 2-Oxidoreductase, EC 1.1.1.6
   NAD + Glycerol <=> NADH + H+ + Glycerone  (cytosol)
   Genes: lmo:lmo0344 or tfr:BR63_18785

3. ATP:glycerol 3-phosphotransferase, EC 2.7.1.30
   ATP + Glycerol <=> ADP + H+ + Glycerol-3-phosphate  (cytosol)
   Genes: lmo:lmo1538 or lmo:lmo1034

4. Phosphatidylglycerol:Membrane-Derived-Oligosaccharide-D-Glucose Glycerophosphotransferase, EC 2.7.8.20
   Diglucosyl-diacylglycerol + Phosphatidylglycerol <=> Glycerophosphoglycoglycerolipid + 1,2-Diacyl-sn-glycerol  (cytosol)
   Genes: coh:EAV92_22245 or orn:DV701_17895 or lmo:lmo0927

5. ATP:1,2-diacylglycerol 3-phosphotransferase, EC 2.7.1.107
   1,2-Diacyl-sn-glycerol + ATP <=> ADP + H+ + 1,2-diacyl-sn-glycerol 3-phosphate  (cytosol)
   Genes: apr:Apre_0330 or bmur:ABE28_001040 or lmo:lmo1753 or bcy:Bcer98_0300

6. UDPglucose:1,2-diacylglycerol 3-D-glucosyltransferase, EC 2.4.1.157, 2.4.1.336
   UDP-glucose + 1,2-Diacyl-sn-glycerol <=> Glcbeta1->3acyl2Gro + UDP  (cytosol)
   Genes: gob:Gobs_4704